Streptomycin biosynthesis in Enterococcus faecalis
Subsystem of Enterococcus_faecalis (ChildrenGutMicrobialGEMs), a genome-scale metabolic model of Enterococcus faecalis. It holds 6 reactions.

1. dTTP:alpha-D-glucose-1-phosphate thymidylyltransferase, EC 2.7.7.24
   TTP + Glucose-1-phosphate <=> PPi + dTDPglucose  (cytosol)
   KEGG R02328

2. dTDPglucose 4,6-hydro-lyase, EC 4.2.1.46
   dTDPglucose => H2O + dTDP-4-oxo-6-deoxy-D-glucose  (cytosol)
   KEGG R06513

3. dTDP-4-dehydro-6-deoxy-D-glucose 3,5-epimerase, EC 5.1.3.13
   dTDP-4-oxo-6-deoxy-D-glucose <=> dTDP-4-oxo-L-rhamnose  (cytosol)
   KEGG R06514

4. dTDP-6-deoxy-L-mannose:NADP+ 4-oxidoreductase, EC 1.1.1.133
   NADP + dTDP-rhamnose <=> H+ + NADPH + dTDP-4-oxo-L-rhamnose  (cytosol)
   KEGG R02777

5. 1D-myo-Inositol 3-phosphate phosphahydrolase, EC 3.1.3.25
   H2O + Inositol 3-phosphate => H+ + Phosphate + L-Inositol  (cytosol)
   KEGG R01187

6. ATP:D-glucose 6-phosphotransferase, EC 2.7.1.1
   ATP + D-Glucose <=> ADP + D-glucose-6-phosphate  (cytosol)
   KEGG R00299